A KEGG organism pathway
Organism: Staphylococcus aureus subsp. aureus ST398 (MRSA) (Prokaryotes > Bacteria > Bacilli > Staphylococcus)
Derived from the reference map by orthology, which does not show that the pathway is active here.

Genes
* SAPIG1700: protein-export membrane protein SecDF [K12257]
* secE (SAPIG0610): preprotein translocase, SecE subunit [K03073]
* secG (SAPIG0857): preprotein translocase, SecG subunit [K03075]
* SAPIG2283: preprotein translocase, SecY subunit [K03076]
* SAPIG2703: translocase, putative [K03076]
* yajC (SAPIG1701): preprotein translocase, YajC subunit [K03210]
* SAPIG2133: membrane protein OxaA [K03217]
* secA (SAPIG0829): preprotein translocase, SecA subunit [K03070; EC 7.4.2.8]
* SAPIG2699: preprotein translocase subunit SecA [K03070; EC 7.4.2.8]
* SAPIG1235: cell division protein FtsY [K03110]
* ffh (SAPIG1237): signal recognition particle protein [K03106; EC 3.6.5.4]
* SAPIG0427: conserved domain protein [K03116]

This pathway is Bacterial secretion system - Staphylococcus aureus subsp. aureus ST398 (MRSA).
KEGG pathway sug03070
Class: Environmental Information Processing > Membrane transport
